Cardiolipin Biosynthesis CL(18:0/18:2(9Z,12Z)/22:5(7Z,10Z,13Z,16Z,19Z)/22:5(4Z,7Z,10Z,13Z,16Z)) (SMP0069694, PW070708)

Organism: Mus musculus
Category: Metabolic

Description
Cardiolipin (CL) is an important component of the inner mitochondrial membrane where it constitutes about 20% of the total lipid composition. It is essential for the optimal function of numerous enzymes that are involved in mitochondrial energy metabolism (Wikipedia). Cardiolipin biosynthesis occurs mainly in the mitochondria, but there also exists an alternative synthesis route for CDP-diacylglycerol that takes place in the endoplasmic reticulum. This second route may supplement this pathway. All membrane-localized enzymes are coloured dark green in the image. First, dihydroxyacetone phosphate (or glycerone phosphate) from glycolysis is used by the cytosolic enzyme glycerol-3-phosphate dehydrogenase [NAD(+)] to synthesize sn-glycerol 3-phosphate. Second, the mitochondrial outer membrane enzyme glycerol-3-phosphate acyltransferase esterifies an acyl-group to the sn-1 position of sn-glycerol 3-phosphate to form 1-acyl-sn-glycerol 3-phosphate (lysophosphatidic acid or LPA). Third, the enzyme 1-acyl-sn-glycerol-3-phosphate acyltransferase converts LPA into phosphatidic acid (PA or 1,2-diacyl-sn-glycerol 3-phosphate) by esterifying an acyl-group to the sn-2 position of the glycerol backbone. PA is then transferred to the inner mitochondrial membrane to continue cardiolipin synthesis. Fourth, magnesium-dependent phosphatidate cytidylyltransferase catalyzes the conversion of PA into CDP-diacylglycerol. Fifth, CDP-diacylglycerol--glycerol-3-phosphate 3-phosphatidyltransferase synthesizes phosphatidylglycerophosphate (PGP). Sixth, phosphatidylglycerophosphatase and protein-tyrosine phosphatase dephosphorylates PGP to form phosphatidylglycerol (PG). Last, cardiolipin synthase catalyzes the synthesis of cardiolipin by transferring a phosphatidyl group from a second CDP-diacylglycerol to PG. It requires a divalent metal cation cofactor.

Reactions
1. NADH + Dihydroxyacetone phosphate + Hydrogen Ion => NAD + Glycerol 3-phosphate; enzyme: Glycerol-3-phosphate dehydrogenase [NAD(+)], cytoplasmic (Gpd1)
2. Stearoyl-CoA + Glycerol 3-phosphate => Coenzyme A + LPA(18:0/0:0); enzyme: Glycerol-3-phosphate acyltransferase 1, mitochondrial (Gpam)
3. Linoleoyl-CoA + LPA(18:0/0:0) => Coenzyme A + PA(18:0/18:2(9Z,12Z)); enzyme: 1-acyl-sn-glycerol-3-phosphate acyltransferase epsilon (Agpat5)
4. Transport: PA(18:0/18:2(9Z,12Z)) [Mitochondrial Outer Membrane] => PA(18:0/18:2(9Z,12Z)) [Mitochondrial Inner Membrane]
5. Cytidine triphosphate + PA(18:0/18:2(9Z,12Z)) => CDP-DG(18:0/18:2(9Z,12Z)) + Pyrophosphate; enzyme: Phosphatidate cytidylyltransferase 2 (Cds2); EC 2.7.7.41
6. CDP-DG(18:0/18:2(9Z,12Z)) + Glycerol 3-phosphate => Cytidine monophosphate + PGP(18:0/18:2(9Z,12Z)); enzyme: CDP-diacylglycerol--glycerol-3-phosphate 3-phosphatidyltransferase, mitochondrial (Pgs1); EC 2.7.8.5
7. Water + PGP(18:0/18:2(9Z,12Z)) => PG(18:0/18:2(9Z,12Z)) + Phosphate; enzyme: Phosphatidylglycerophosphatase and protein-tyrosine phosphatase 1 (Ptpmt1)
8. PG(18:0/18:2(9Z,12Z)) + CDP-DG(22:5(7Z,10Z,13Z,16Z,19Z)/22:5(4Z,7Z,10Z,13Z,16Z)) => Cytidine monophosphate + CL(18:0/18:2(9Z,12Z)/22:5(7Z,10Z,13Z,16Z,19Z)/22:5(4Z,7Z,10Z,13Z,16Z)); enzyme: Cardiolipin synthase (CMP-forming) (Crls1)

Linked pathways
Glycolysis via Dihydroxyacetone phosphate

Proteins
Glycerol-3-phosphate acyltransferase 1, mitochondrial (Gpam, Q61586); Phosphatidylglycerophosphatase and protein-tyrosine phosphatase 1 (Ptpmt1, Q66GT5); CDP-diacylglycerol--glycerol-3-phosphate 3-phosphatidyltransferase, mitochondrial (Pgs1, Q8BHF7); Phosphatidate cytidylyltransferase 2 (Cds2, Q99L43); 1-acyl-sn-glycerol-3-phosphate acyltransferase epsilon (Agpat5, Q9D1E8); Cardiolipin synthase (CMP-forming) (Crls1, Q80ZM8); Glycerol-3-phosphate dehydrogenase [NAD(+)], cytoplasmic (Gpd1, P13707)

Metabolites
CDP-DG(18:0/18:2(9Z,12Z)); CDP-DG(22:5(7Z,10Z,13Z,16Z,19Z)/22:5(4Z,7Z,10Z,13Z,16Z)); CL(18:0/18:2(9Z,12Z)/22:5(7Z,10Z,13Z,16Z,19Z)/22:5(4Z,7Z,10Z,13Z,16Z)); Coenzyme A; Cytidine monophosphate; Cytidine triphosphate; Dihydroxyacetone phosphate; Glycerol 3-phosphate; Hydrogen Ion; LPA(18:0/0:0); Linoleoyl-CoA; NAD; NADH; PA(18:0/18:2(9Z,12Z)); PG(18:0/18:2(9Z,12Z)); PGP(18:0/18:2(9Z,12Z)); Phosphate; Pyrophosphate; Stearoyl-CoA; Water